A KEGG organism pathway
Organism: Paenarthrobacter sp. YJN-D (Prokaryotes > Bacteria > Actinomycetota > Paenarthrobacter)
Projected from a reference pathway through KEGG orthologs, so not all of it need apply to this organism.
Only part of this genome's gene assignments is listed here.

[Reaction sequence 1]
1. L-Aspartate => 4-Phospho-L-aspartate. ATP + L-Aspartate <=> ADP + 4-Phospho-L-aspartate (R00480, EC 2.7.2.4). Catalysed by aspartate kinase: HMI60_07090.
2. 4-Phospho-L-aspartate => L-Aspartate 4-semialdehyde. L-Aspartate 4-semialdehyde + Orthophosphate + NADP+ <=> 4-Phospho-L-aspartate + NADPH + H+ (R02291, EC 1.2.1.11). Catalysed by aspartate-semialdehyde dehydrogenase: asd (HMI60_14525).
3. L-Aspartate 4-semialdehyde <=> L-Homoserine. L-Homoserine + NAD+ <=> L-Aspartate 4-semialdehyde + NADH + H+ (R01773, EC 1.1.1.3). Catalysed by homoserine dehydrogenase: HMI60_02380, HMI60_12575. Alternatively: L-Homoserine + NADP+ <=> L-Aspartate 4-semialdehyde + NADPH + H+ (R01775, EC 1.1.1.3). Catalysed by homoserine dehydrogenase: HMI60_02380, HMI60_12575.
4. L-Homoserine => O-Phospho-L-homoserine. ATP + L-Homoserine <=> ADP + O-Phospho-L-homoserine (R01771, EC 2.7.1.39). Catalysed by homoserine kinase: HMI60_12565.
5. O-Phospho-L-homoserine => L-Threonine. O-Phospho-L-homoserine + H2O <=> L-Threonine + Orthophosphate (R01466, EC 4.2.3.1). Catalysed by threonine synthase: HMI60_12570.

[Reaction sequence 2]
1. Betaine => N,N-Dimethylglycine. Betaine + NADH + H+ + Oxygen <=> N,N-Dimethylglycine + NAD+ + Formaldehyde + H2O (R13016, EC 1.14.13.251). Catalysed by glycine betaine monooxygenase A: HMI60_06390; glycine betaine monooxygenase B: HMI60_06395.
2. N,N-Dimethylglycine => Sarcosine. N,N-Dimethylglycine + Tetrahydrofolate + Oxygen <=> Sarcosine + 5,10-Methylenetetrahydrofolate + Hydrogen peroxide (R01564, EC 1.5.3.10). Catalysed by dimethylglycine oxidase: HMI60_06360.
3. Sarcosine => Glycine. Sarcosine + H2O + Oxygen <=> Glycine + Formaldehyde + Hydrogen peroxide (R00610, EC 1.5.3.1). Catalysed by sarcosine oxidase: HMI60_02010, solA (HMI60_02070), HMI60_09865; sarcosine oxidase, subunit alpha: HMI60_18555; sarcosine oxidase, subunit beta: HMI60_18545; sarcosine oxidase, subunit delta: HMI60_18550; sarcosine oxidase, subunit gamma: HMI60_18560. Alternatively: Sarcosine + Tetrahydrofolate + Oxygen <=> Glycine + 5,10-Methylenetetrahydrofolate + Hydrogen peroxide (R12967, EC 1.5.3.24). Catalysed by sarcosine oxidase, subunit alpha: HMI60_18555; sarcosine oxidase, subunit beta: HMI60_18545; sarcosine oxidase, subunit delta: HMI60_18550; sarcosine oxidase, subunit gamma: HMI60_18560.
4. Glycine <=> L-Serine. 5,10-Methylenetetrahydrofolate + Glycine + H2O <=> Tetrahydrofolate + L-Serine (R00945, EC 2.1.2.1). Catalysed by glycine hydroxymethyltransferase: HMI60_09980, HMI60_18540, HMI60_19240.
5. L-Serine => Pyruvate. L-Serine <=> Pyruvate + Ammonia (R00220, EC 4.3.1.17, 4.3.1.19). Catalysed by L-serine dehydratase: HMI60_01930, HMI60_08730, HMI60_18565, HMI60_19235; threonine dehydratase: HMI60_10285, HMI60_18065.

[Reaction sequence 3]
1. Choline => Betaine aldehyde. Choline + Oxygen <=> Betaine aldehyde + Hydrogen peroxide (R01022, EC 1.1.3.17). Catalysed by choline oxidase: HMI60_06485.
2. Betaine aldehyde => Betaine. Betaine aldehyde + NAD+ + H2O <=> Betaine + NADH + 2 H+ (R02565, EC 1.2.1.8). Catalysed by betaine-aldehyde dehydrogenase: HMI60_06490, HMI60_14965. Alternatively: Betaine aldehyde + NADP+ + H2O <=> Betaine + NADPH + 2 H+ (R02566, EC 1.2.1.8). Catalysed by betaine-aldehyde dehydrogenase: HMI60_06490, HMI60_14965. Alternatively: Betaine aldehyde + Oxygen + H2O <=> Betaine + Hydrogen peroxide (R08211, EC 1.1.3.17). Catalysed by choline oxidase: HMI60_06485.

[Reaction sequence 4]
1. 3-Phospho-D-glycerate <=> 3-Phosphonooxypyruvate. 3-Phospho-D-glycerate + NAD+ <=> 3-Phosphonooxypyruvate + NADH + H+ (R01513, EC 1.1.1.95). Catalysed by D-3-phosphoglycerate dehydrogenase / 2-oxoglutarate reductase: HMI60_12045.
2. 3-Phosphonooxypyruvate <=> O-Phospho-L-serine. O-Phospho-L-serine + 2-Oxoglutarate <=> 3-Phosphonooxypyruvate + L-Glutamate (R04173, EC 2.6.1.52). Catalysed by phosphoserine aminotransferase: HMI60_08860.
3. O-Phospho-L-serine => L-Serine. O-Phospho-L-serine + H2O <=> L-Serine + Orthophosphate (R00582, EC 3.1.3.3). Catalysed by phosphoserine phosphatase: serB (HMI60_03060).

[Reaction sequence 5]
1. Glycine + Lipoylprotein <=> [Protein]-S8-aminomethyldihydrolipoyllysine + CO2 (R03425, EC 1.4.4.2). Catalysed by glycine cleavage system P protein (glycine dehydrogenase): gcvP (HMI60_08715), gcvP (HMI60_19255).
2. [Protein]-S8-aminomethyldihydrolipoyllysine + Tetrahydrofolate <=> Dihydrolipoylprotein + 5,10-Methylenetetrahydrofolate + Ammonia (R04125, EC 2.1.2.10). Catalysed by glycine cleavage system T protein (aminomethyltransferase): gcvT (HMI60_08720), gcvT (HMI60_19250).
3. Dihydrolipoylprotein => Lipoylprotein. Dihydrolipoylprotein + NAD+ <=> Lipoylprotein + NADH + H+ (R03815, EC 1.8.1.4). Catalysed by dihydrolipoyl dehydrogenase: lpdA (HMI60_01395).
4. From the substrate of step 2: Glycine + Tetrahydrofolate => Ammonia + 5,10-Methylenetetrahydrofolate. Glycine + Tetrahydrofolate + NAD+ <=> 5,10-Methylenetetrahydrofolate + Ammonia + CO2 + NADH + H+ (R01221, EC 1.4.1.27). Catalysed by glycine cleavage system P protein (glycine dehydrogenase): gcvP; dihydrolipoyl dehydrogenase: lpdA; glycine cleavage system T protein (aminomethyltransferase): gcvT; glycine cleavage system H protein: gcvH (HMI60_01055), gcvH (HMI60_08725), gcvH (HMI60_19245).

[Further reactions]
L-Serine + L-Homocysteine => L-Cystathionine. L-Serine + L-Homocysteine <=> L-Cystathionine + H2O (R01290, EC 4.2.1.22). Catalysed by cystathionine beta-synthase: HMI60_14750, HMI60_17680.
L-2,4-Diaminobutanoate => 1,3-Diaminopropane. L-2,4-Diaminobutanoate <=> 1,3-Diaminopropane + CO2 (R07650, EC 4.1.1.86). Catalysed by L-2,4-diaminobutyrate decarboxylase: HMI60_05480.
L-Threonine <=> Glycine. L-Threonine <=> Glycine + Acetaldehyde (R00751, EC 4.1.2.48). Catalysed by threonine aldolase: HMI60_01610.
Glycine <=> L-2-Amino-3-oxobutanoic acid. Acetyl-CoA + Glycine <=> CoA + L-2-Amino-3-oxobutanoic acid (R00371, EC 2.3.1.29). Catalysed by glycine C-acetyltransferase: HMI60_11065.
Aminoacetone => Methylglyoxal. Aminoacetone + H2O + Oxygen <=> Methylglyoxal + Ammonia + Hydrogen peroxide (R02529, EC 1.4.3.21). Catalysed by primary-amine oxidase: HMI60_17515, HMI60_20650.
Glycine <=> Glyoxylate. Glycine + 2-Oxoglutarate <=> Glyoxylate + L-Glutamate (R00372, EC 2.6.1.44). Catalysed by alanine-glyoxylate transaminase / serine-glyoxylate transaminase / serine-pyruvate transaminase: HMI60_16930.
Creatine => Sarcosine. Creatine + H2O <=> Sarcosine + Urea (R01566, EC 3.5.3.3). Catalysed by creatinase: HMI60_18525.
Glycine <=> L-Allothreonine. L-Allothreonine <=> Glycine + Acetaldehyde (R06171, EC 4.1.2.48). Catalysed by threonine aldolase: HMI60_01610.
L-Threonine => 2-Oxobutanoate. L-Threonine <=> 2-Oxobutanoate + Ammonia (R00996, EC 4.3.1.19). Catalysed by threonine dehydratase: HMI60_10285, HMI60_18065.
L-Threonine => L-2-Amino-3-oxobutanoic acid. L-Threonine + NAD+ <=> L-2-Amino-3-oxobutanoic acid + NADH + H+ (R01465, EC 1.1.1.103). Catalysed by threonine 3-dehydrogenase: tdh (HMI60_11060).
L-Serine <=> Hydroxypyruvate. L-Serine + Pyruvate <=> Hydroxypyruvate + L-Alanine (R00585, EC 2.6.1.51). Catalysed by alanine-glyoxylate transaminase / serine-glyoxylate transaminase / serine-pyruvate transaminase: HMI60_16930.
L-Serine <=> Glycine. L-Serine + Glyoxylate <=> Hydroxypyruvate + Glycine (R00588, EC 2.6.1.45). Catalysed by alanine-glyoxylate transaminase / serine-glyoxylate transaminase / serine-pyruvate transaminase: HMI60_16930.
L-Serine <=> D-Serine (R00589, EC 5.1.1.10). Catalysed by amino-acid racemase: alr (HMI60_20055).
L-Serine => L-Cysteine. L-Serine + Hydrogen sulfide <=> L-Cysteine + H2O (R00891, EC 4.2.1.22). Catalysed by cystathionine beta-synthase: HMI60_14750, HMI60_17680.
L-Serine => L-Tryptophan. L-Serine + Indoleglycerol phosphate <=> L-Tryptophan + D-Glyceraldehyde 3-phosphate + H2O (R02722, EC 4.2.1.20). Catalysed by tryptophan synthase alpha chain: HMI60_01805; tryptophan synthase beta chain: trpB (HMI60_01800).
D-Glycerate => 2-Phospho-D-glycerate. D-Glycerate + ATP <=> 2-Phospho-D-glycerate + ADP (R08572, EC 2.7.1.165). Catalysed by glycerate 2-kinase: HMI60_00435, HMI60_16890.
2-Phospho-D-glycerate <=> 3-Phospho-D-glycerate (R01518, EC 5.4.2.11). Catalysed by 2,3-bisphosphoglycerate-dependent phosphoglycerate mutase: HMI60_08150.

The pathway described above: Glycine, serine and threonine metabolism - Paenarthrobacter sp. YJN-D
KEGG pathway payn00260
Class: Metabolism > Amino acid metabolism

[Modules complete in this genome]
Serine biosynthesis, glycerate-3P => serine (M00020)
Threonine biosynthesis, aspartate => homoserine => threonine (M00018)
Betaine biosynthesis, choline => betaine (M00555)
Glycine cleavage system (M00621)
Betaine degradation, bacteria, betaine => pyruvate (M00975)
